Lactobacillus paracasei subsp. paracasei Lpp219 (Tjmoutinho/Lactobacillus): Fructose and mannose metabolism
Organism: Lacticaseibacillus paracasei subsp. paracasei Lpp219
8 reactions and 12 genes.
The model file names no subsystems; reactions are grouped by the subsystem or pathway that their identifiers have in BiGG, VMH, KEGG or MetaCyc, so a group may be only a fragment of its pathway.

1. rxn02313, EC 1.1.1.-
   NADPH + H+ + L-Sorbose 1P ⇌ NADP + Sorbitol 6-phosphate  (cytosol)
   Genes: 1256196_._3_._peg_._1562

2. D-sorbitol-6-phosphate:NAD 2-oxidoreductase, EC 1.1.1.140
   NAD + Sorbitol 6-phosphate ⇌ NADH + H+ + D-fructose-6-phosphate  (cytosol)
   Genes: 1256196_._3_._peg_._1156 or 1256196_._3_._peg_._1156

3. ATP:6-deoxy-L-galactose 1-phosphotransferase, EC 2.7.1.52
   ATP + L-Fucose ⇌ ADP + H+ + L-Fucose 1-phosphate  (cytosol)
   Genes: 1256196_._3_._peg_._1272

4. ATP:D-fructose 1-phosphotransferase, EC 2.7.1.3
   ATP + D-Fructose ⇌ ADP + H+ + D-fructose-1-phosphate  (cytosol)
   Genes: 1256196_._3_._peg_._2209

5. ATP:D-fructose-1-phosphate 6-phosphotransferase, EC 2.7.1.56
   ATP + D-fructose-1-phosphate ⇌ ADP + H+ + D-fructose-1,6-bisphosphate  (cytosol)
   Genes: ((1256196_._3_._peg_._1096 or 1256196_._3_._peg_._379) and 1256196_._3_._peg_._1272) or 1256196_._3_._peg_._1109

6. D-Fructose 1-phosphate D-glyceraldehyde-3-phosphate-lyase, EC 4.1.2.13
   D-fructose-1-phosphate ⇌ Glycerone-phosphate + D-Glyceraldehyde  (cytosol)
   Genes: 1256196_._3_._peg_._1332 or 1256196_._3_._peg_._46

7. L-Rhamnulose-1-phosphate lactaldehyde-lyase, EC 4.1.2.19
   L-Rhamnulose 1-phosphate ⇌ Glycerone-phosphate + L-Lactaldehyde  (cytosol)
   Genes: 1256196_._3_._peg_._236 or 1256196_._3_._peg_._934

8. D-Mannose 6-phosphate 1,6-phosphomutase, EC 5.4.2.8
   D-mannose-6-phosphate ⇌ D-Mannose1-phosphate  (cytosol)
   Genes: 1256196_._3_._peg_._337

Genes: 1256196_._3_._peg_._1096, 1256196_._3_._peg_._379, 1256196_._3_._peg_._1272, 1256196_._3_._peg_._1109, 1256196_._3_._peg_._1156, 1256196_._3_._peg_._1562, 1256196_._3_._peg_._2209, 1256196_._3_._peg_._1332, 1256196_._3_._peg_._46, 1256196_._3_._peg_._236, 1256196_._3_._peg_._934, 1256196_._3_._peg_._337